One subsystem of Shewanella_baltica_A7_bc53__testmultiplegenomes_RAST_fbamodel_SEED_model (TheMEMOLab/SalmonMicrobialGenomeAtlas_SMGA), a genome-scale metabolic model of Shewanella baltica: 21 reactions and 44 genes.
The model file names no subsystems; reactions are grouped by the subsystem or pathway that their identifiers have in BiGG, VMH, KEGG or MetaCyc, so a group may be only a fragment of its pathway.

1. Succinate-semialdehyde:NADP+ oxidoreductase, EC 1.2.1.16, 1.2.1.79
   H2O + NADP + 4-Oxobutanoate -> NADPH + Succinate + 2 H+  (cytosol_0)
   Genes: Shewanella_baltica_A7_bc53__testmultiplegenomes.RAST.CDS.3601

2. L-Alanine:glyoxylate aminotransferase, EC 2.6.1.44
   L-Alanine + Glyoxalate <-> Pyruvate + Glycine  (cytosol_0)
   Genes: Shewanella_baltica_A7_bc53__testmultiplegenomes.RAST.CDS.4475

3. L-Alanine:2-oxoglutarate aminotransferase, EC 2.6.1.2
   2-Oxoglutarate + L-Alanine <-> Pyruvate + L-Glutamate  (cytosol_0)
   Genes: Shewanella_baltica_A7_bc53__testmultiplegenomes.RAST.CDS.2621 or Shewanella_baltica_A7_bc53__testmultiplegenomes.RAST.CDS.2620

4. L-Alanine:NAD+ oxidoreductase (deaminating), EC 1.4.1.1
   H2O + NAD + L-Alanine <-> NADH + NH3 + Pyruvate + H+  (cytosol_0)
   Genes: Shewanella_baltica_A7_bc53__testmultiplegenomes.RAST.CDS.2453

5. L glutamine D fructose 6 phosphate isomerase deaminating, EC 2.6.1.16
   L-Glutamine + D-fructose-6-phosphate <-> L-Glutamate + D-Glucosamine phosphate  (cytosol_0)
   Genes: Shewanella_baltica_A7_bc53__testmultiplegenomes.RAST.CDS.4877

6. L-Glutamate:NAD+ oxidoreductase (deaminating), EC 1.4.1.2, 1.4.1.3, 1.4.1.4
   H2O + NAD + L-Glutamate <-> NADH + NH3 + 2-Oxoglutarate + H+  (cytosol_0)
   Genes: Shewanella_baltica_A7_bc53__testmultiplegenomes.RAST.CDS.2169

7. L-Glutamate:NADP+ oxidoreductase (deaminating), EC 1.4.1.3, 1.4.1.4
   H2O + NADP + L-Glutamate <-> NADPH + NH3 + 2-Oxoglutarate + H+  (cytosol_0)
   Genes: (Shewanella_baltica_A7_bc53__testmultiplegenomes.RAST.CDS.3528 or Shewanella_baltica_A7_bc53__testmultiplegenomes.RAST.CDS.2049 or Shewanella_baltica_A7_bc53__testmultiplegenomes.RAST.CDS.4628 or Shewanella_baltica_A7_bc53__testmultiplegenomes.RAST.CDS.400 or Shewanella_baltica_A7_bc53__testmultiplegenomes.RAST.CDS.3578 or Shewanella_baltica_A7_bc53__testmultiplegenomes.RAST.CDS.1536 or Shewanella_baltica_A7_bc53__testmultiplegenomes.RAST.CDS.1063 or Shewanella_baltica_A7_bc53__testmultiplegenomes.RAST.CDS.2750 or Shewanella_baltica_A7_bc53__testmultiplegenomes.RAST.CDS.297 or Shewanella_baltica_A7_bc53__testmultiplegenomes.RAST.CDS.798 or Shewanella_baltica_A7_bc53__testmultiplegenomes.RAST.CDS.4526 or Shewanella_baltica_A7_bc53__testmultiplegenomes.RAST.CDS.3527 or Shewanella_baltica_A7_bc53__testmultiplegenomes.RAST.CDS.4525 or Shewanella_baltica_A7_bc53__testmultiplegenomes.RAST.CDS.3042) or Shewanella_baltica_A7_bc53__testmultiplegenomes.RAST.CDS.3529

8. L-Aspartate:2-oxoglutarate aminotransferase, EC 2.6.1.1
   2-Oxoglutarate + L-Aspartate <-> L-Glutamate + Oxaloacetate  (cytosol_0)
   Genes: Shewanella_baltica_A7_bc53__testmultiplegenomes.RAST.CDS.2595 or (Shewanella_baltica_A7_bc53__testmultiplegenomes.RAST.CDS.2242 or Shewanella_baltica_A7_bc53__testmultiplegenomes.RAST.CDS.3806 or Shewanella_baltica_A7_bc53__testmultiplegenomes.RAST.CDS.2595 or Shewanella_baltica_A7_bc53__testmultiplegenomes.RAST.CDS.2341)

9. L-Glutamate:ammonia ligase (ADP-forming), EC 6.3.1.2
   ATP + NH3 + L-Glutamate -> ADP + Phosphate + L-Glutamine + H+  (cytosol_0)
   Genes: Shewanella_baltica_A7_bc53__testmultiplegenomes.RAST.CDS.342 or Shewanella_baltica_A7_bc53__testmultiplegenomes.RAST.CDS.2616

10. L-aspartate:L-glutamine amido-ligase (AMP-forming), EC 6.3.5.4
   H2O + ATP + L-Aspartate + L-Glutamine -> PPi + AMP + L-Glutamate + 2 H+ + L-Asparagine  (cytosol_0)
   Genes: Shewanella_baltica_A7_bc53__testmultiplegenomes.RAST.CDS.2981

11. L glutamate 1 carboxy lyase 4 aminobutanoate forming, EC 4.1.1.15
   L-Glutamate + H+ -> CO2 + GABA  (cytosol_0)
   Genes: Shewanella_baltica_A7_bc53__testmultiplegenomes.RAST.CDS.3135

12. L-Glutamate:NADP+ oxidoreductase (transaminating), EC 1.4.1.13
   NADP + 2 L-Glutamate <-> NADPH + 2-Oxoglutarate + L-Glutamine + H+  (cytosol_0)
   Genes: (Shewanella_baltica_A7_bc53__testmultiplegenomes.RAST.CDS.3578 or Shewanella_baltica_A7_bc53__testmultiplegenomes.RAST.CDS.1536 or Shewanella_baltica_A7_bc53__testmultiplegenomes.RAST.CDS.1063 or Shewanella_baltica_A7_bc53__testmultiplegenomes.RAST.CDS.400 or Shewanella_baltica_A7_bc53__testmultiplegenomes.RAST.CDS.4628 or Shewanella_baltica_A7_bc53__testmultiplegenomes.RAST.CDS.2049 or Shewanella_baltica_A7_bc53__testmultiplegenomes.RAST.CDS.3528 or Shewanella_baltica_A7_bc53__testmultiplegenomes.RAST.CDS.4525 or Shewanella_baltica_A7_bc53__testmultiplegenomes.RAST.CDS.3042 or Shewanella_baltica_A7_bc53__testmultiplegenomes.RAST.CDS.3527 or Shewanella_baltica_A7_bc53__testmultiplegenomes.RAST.CDS.798 or Shewanella_baltica_A7_bc53__testmultiplegenomes.RAST.CDS.4526 or Shewanella_baltica_A7_bc53__testmultiplegenomes.RAST.CDS.297 or Shewanella_baltica_A7_bc53__testmultiplegenomes.RAST.CDS.2750) and Shewanella_baltica_A7_bc53__testmultiplegenomes.RAST.CDS.3529

13. L-Glutamine amidohydrolase, EC 3.5.1.2, 3.5.1.38, 6.3.5.4
   H2O + L-Glutamine -> NH3 + L-Glutamate  (cytosol_0)
   Genes: Shewanella_baltica_A7_bc53__testmultiplegenomes.RAST.CDS.3397 or (Shewanella_baltica_A7_bc53__testmultiplegenomes.RAST.CDS.1054 or Shewanella_baltica_A7_bc53__testmultiplegenomes.RAST.CDS.1055) or (Shewanella_baltica_A7_bc53__testmultiplegenomes.RAST.CDS.1053 or Shewanella_baltica_A7_bc53__testmultiplegenomes.RAST.CDS.1052)

14. L-Asparagine amidohydrolase, EC 3.5.1.1, 3.5.1.38
   H2O + L-Asparagine -> NH3 + L-Aspartate  (cytosol_0)
   Genes: Shewanella_baltica_A7_bc53__testmultiplegenomes.RAST.CDS.2327 or Shewanella_baltica_A7_bc53__testmultiplegenomes.RAST.CDS.4161

15. L-Aspartic acid:oxygen oxidoreductase (deaminating), EC 1.4.3.16, 1.4.3.2
   H2O + O2 + L-Aspartate -> NH3 + H2O2 + Oxaloacetate  (cytosol_0)
   Genes: Shewanella_baltica_A7_bc53__testmultiplegenomes.RAST.CDS.3510

16. L-Citrulline:L-aspartate ligase (AMP-forming), EC 6.3.4.5
   ATP + L-Aspartate + Citrulline -> PPi + AMP + 2 H+ + L-Argininosuccinate  (cytosol_0)
   Genes: Shewanella_baltica_A7_bc53__testmultiplegenomes.RAST.CDS.4567

17. 2 Nomega L argininosuccinate arginine lyase fumarate forming, EC 4.3.2.1
   L-Argininosuccinate <-> L-Arginine + Fumarate  (cytosol_0)
   Genes: Shewanella_baltica_A7_bc53__testmultiplegenomes.RAST.CDS.4566

18. L-Aspartate ammonia-lyase, EC 3.5.1.38, 4.3.1.1
   L-Aspartate <-> NH3 + Fumarate  (cytosol_0)
   Genes: Shewanella_baltica_A7_bc53__testmultiplegenomes.RAST.CDS.4162

19. Succinate-semialdehyde:NAD+ oxidoreductase, EC 1.2.1.16, 1.2.1.24
   H2O + NAD + 4-Oxobutanoate -> NADH + Succinate + 2 H+  (cytosol_0)
   Genes: Shewanella_baltica_A7_bc53__testmultiplegenomes.RAST.CDS.3811

20. Carbon dioxide ammonia ligase ADP forming carbamate phosphorylating, EC 6.3.4.16, 6.3.4.16-
   H2O + 2 ATP + CO2 + NH3 -> 2 ADP + Phosphate + 3 H+ + Carbamoylphosphate  (cytosol_0)
   Genes: Shewanella_baltica_A7_bc53__testmultiplegenomes.RAST.CDS.1317

21. S 1 pyrroline 5 carboxylate NADP plus oxidoreductase, EC 1.5.1.12
   2 H2O + NADP + 1-Pyrroline-5-carboxylate -> NADPH + L-Glutamate + H+  (cytosol_0)
   Genes: Shewanella_baltica_A7_bc53__testmultiplegenomes.RAST.CDS.3934

Subsystem: Alanine, aspartate and glutamate metabolism